One subsystem of Methanothermobacter_A_sp_ (MetabioinfomicsLab/Sanguineti_2025_code), a genome-scale metabolic model of an organism or community that the file does not name: 4 reactions and 3 genes.

- H+ + 2 Glyoxalate => CO2 + Tartronate semialdehyde in the cytosol. glyoxylate carboxy-lyase (dimerizing; tartronate-semialdehyde-forming) (EC 4.1.1.47), encoded by mca_mca_bin_63425_contig_167499_1634_54.
- NAD + D-Malate => CO2 + Pyruvate + NADH in the cytosol. (R)-Malate:NAD+ oxidoreductase (decarboxylating) (EC 1.1.1.83), encoded by mca_mca_bin_63425_contig_68155_1123_2058.
- H2O + 2 NAD + UDP-glucose <=> 3 H+ + 2 NADH + UDPglucuronate in the cytosol. UDP-glucose:NAD+ 6-oxidoreductase (EC 1.1.1.22), encoded by mca_mca_bin_63425_contig_177791_1764_484.
- H+ + Tartrate => CO2 + Glycerate in the cytosol. (R,R)-tartrate carboxy-lyase (D-glycerate-forming) (EC 4.1.1.73), encoded by mca_mca_bin_63425_contig_68155_1123_2058.

Subsystem: seed.pwy174